One subsystem of Gut microbiome atlas model msp_0216, a genome-scale metabolic model of Odoribacter laneus (metagenomic species pangenome msp_0216): 14 reactions.
The model file names no subsystems; reactions are grouped by the subsystem or pathway that their identifiers have in BiGG, VMH, KEGG or MetaCyc, so a group may be only a fragment of its pathway.

1. L-Serine hydro-lyase (adding indoleglycerol-phosphate), EC 4.2.1.20
   L-Serine + indol → H2O + L-Tryptophan  (cytosol)

2. L-Arogenate hydro-lyase (decarboxylating), EC 4.2.1.51, 4.2.1.91
   H+ + Pretyrosine → H2O + CO2 + L-Phenylalanine  (cytosol)

3. Phosphoenolpyruvate:D-erythrose-4-phosphate, EC 2.5.1.54, 4.1.2.15
   H2O + Phosphoenolpyruvate + D-Erythrose4-phosphate → Phosphate + H+ + DAHP  (cytosol)

4. 2-Dehydro-3-deoxy-D-arabino-heptonate 7-phosphate phosphate-lyase, EC 4.2.3.4, 4.6.1.3
   DAHP → Phosphate + H+ + 5-Dehydroquinate  (cytosol)

5. 3-Dehydroquinate hydro-lyase, EC 4.2.1.10
   5-Dehydroquinate → H2O + 3-Dehydroshikimate  (cytosol)

6. Shikimate:NADP+ 5-oxidoreductase, EC 1.1.1.25, 1.1.1.282
   NADP + Shikimate ⇌ NADPH + H+ + 3-Dehydroshikimate  (cytosol)

7. (1S,2R)-1-C-(indol-3-yl)glycerol 3-phosphate, EC 4.1.2.8, 4.2.1.20
   Glyceraldehyde3-phosphate + indol → Indoleglycerol phosphate  (cytosol)

8. ATP:shikimate 3-phosphotransferase, EC 2.7.1.71
   ATP + Shikimate → ADP + 3-phosphoshikimate  (cytosol)

9. Phosphoenolpyruvate:3-phosphoshikimate, EC 2.5.1.19
   Phosphoenolpyruvate + 3-phosphoshikimate ⇌ Phosphate + H+ + 5-O--1-Carboxyvinyl-3-phosphoshikimate  (cytosol)

10. 5-O-(1-Carboxyvinyl)-3-phosphoshikimate phosphate-lyase, EC 4.2.3.5
   5-O--1-Carboxyvinyl-3-phosphoshikimate → Phosphate + H+ + Chorismate  (cytosol)

11. Chorismate pyruvatemutase, EC 5.4.99.5
   Chorismate → Prephenate  (cytosol)

12. Prephenate hydro-lyase (decarboxylating), EC 4.2.1.51, 4.2.1.91
   H+ + Prephenate → H2O + CO2 + Phenylpyruvate  (cytosol)

13. Prephenate:NAD+ oxidoreductase(decarboxylating), EC 1.3.1.12, 1.3.1.43, 1.3.1.52
   NAD + Prephenate → NADH + CO2 + p-hydroxyphenylpyruvate  (cytosol)

14. 1-(2-Carboxyphenylamino)-1-deoxy-D-ribulose-5-phosphate, EC 4.1.1.48
   H+ + 1-(2-carboxyphenylamino)-1-deoxyribulose 5-phosphate → H2O + CO2 + Indoleglycerol phosphate  (cytosol)

Subsystem: Phenylalanine, tyrosine and tryptophan biosynthesis